Automatically generated model for Zebrafish-Muscle-dko - Zebrafish-Muscle-dko (SimonLammmm/ad-pd-retinoid): Terpenoid backbone biosynthesis
Organism: an organism or community that the file does not name
4 reactions.
The model file names no subsystems; reactions are grouped by the subsystem or pathway that their identifiers have in BiGG, VMH, KEGG or MetaCyc, so a group may be only a fragment of its pathway.

reaction | equation | compartment | EC | gene rule | PMID
DPMVDp: ATP:(R)-5-diphosphomevalonate carboxy-lyase (adding ATP; isopentenyl-diphosphate-forming); [peroxisome] | ATP + R 5-Diphosphomevalonate C6H10O10P2 → ADP + Phosphate + CO2 + Isopentenyl diphosphate | peroxisomal matrix | 4.1.1.33 | - | -
IPDDIp: Isopentenyl-diphosphate delta3-delta2-isomerase [peroxisome] | Isopentenyl diphosphate ⇌ Dimethylallyl diphosphate | peroxisomal matrix | 5.3.3.2 | - | -
DMATTp: Dimethylallyl-diphosphate:isopentenyl-diphosphate dimethylallyltranstransferase [peroxisome] | Isopentenyl diphosphate + Dimethylallyl diphosphate → Diphosphate + Geranyl diphosphate | peroxisomal matrix | 2.5.1.1 | - | -
GRTTp: Geranyl-diphosphate:isopentenyl-diphosphate geranyltrans-transferase [peroxisome] | Isopentenyl diphosphate [peroxisomal matrix] + Geranyl diphosphate [peroxisomal matrix] → Diphosphate [peroxisomal matrix] + Farnesyl diphosphate [membrane] | several | 2.5.1.1 | - | -